small_ecoli (biosustain/incawrapper): Reactions with no subsystem (part 1 of 3)
Organism: Escherichia coli str. K-12 substr. MG1655
253 reactions.

- 2 3-Phospho-D-glycerate + L-Aspartate + 16 ATP + CO2 + D-Erythrose 4-phosphate + 3 L-Glutamate + 10 H2O + 4 NAD+ + 4 Ammonium + 2 Phosphoenolpyruvate + alpha-D-Ribose 5-phosphate -> 10-Formyltetrahydrofolate + 12 ADP + 2 2-Oxoglutarate + 4 AMP + Fumarate + Glycine + Glycolate + 28 H+ + 4 NADH + 18 Phosphate + 4 Diphosphate + Pyruvate in the cytosol. LMPD_1_10fthf_c, no gene assigned.
- 2-Oxoglutarate + 26 ATP + D-Erythrose 4-phosphate + 16 Flavodoxin reduced + 8 Glyceraldehyde 3-phosphate + 24 H+ + 8 NADH + 9 NADPH + 2 Phosphoenolpyruvate + 7 Pyruvate -> 2-Demethylmenaquinol 8 + 25 ADP + AMP + 10 CO2 + 16 flavodoxin semi oxidized + 17 H2O + 8 NAD+ + 9 NADP+ + 4 Phosphate + 17 Diphosphate in the cytosol. LMPD_5_2dmmql8_c, no gene assigned.
- 2-Oxoglutarate + 29 ATP + D-Erythrose 4-phosphate + 16 Flavodoxin reduced + Formate + 8 Glyceraldehyde 3-phosphate + 25 H+ + 9 NADH + 10 NADPH + 2 Phosphoenolpyruvate + 7 Pyruvate + alpha-D-Ribose 5-phosphate -> 26 ADP + 3 AMP + 10 CO2 + 16 flavodoxin semi oxidized + 15 H2O + Menaquinol 8 + (2R,4S)-2-methyl-2,3,3,4-tetrahydroxytetrahydrofuran + 9 NAD+ + 10 NADP+ + 6 Phosphate + 19 Diphosphate in the cytosol. LMPD_153_mql8_c, no gene assigned.
- 2 3-Phospho-D-glycerate + Acetyl-CoA + 3 L-Aspartate + 18 ATP + 2 Formate + 2 L-Glutamate + 2 H2O + 2 NAD+ + 5 NADPH + 2 Ammonium + 2 Pyruvate + alpha-D-Ribose 5-phosphate + Sulfate + Reduced thioredoxin -> Acetate + 12 ADP + 2 2-Oxoglutarate + 6 AMP + 2 CO2 + 2 CoA + 2 Fumarate + 9 H+ + 2 NADH + 5 NADP+ + 14 Phosphate + 5 Diphosphate + Oxidized thioredoxin in the cytosol. LMPD_24_accoa_c, no gene assigned.
- 2 3-Phospho-D-glycerate + Acetyl-CoA + 3 L-Aspartate + 20 ATP + 2 Formate + 2 L-Glutamate + 2 H2O + 2 NAD+ + 5 NADPH + 2 Ammonium + 2 Pyruvate + alpha-D-Ribose 5-phosphate + Sulfate + Reduced thioredoxin -> Acetate + 16 ADP + 2 2-Oxoglutarate + 4 AMP + 2 CO2 + 2 CoA + 2 Fumarate + 9 H+ + 2 NADH + 5 NADP+ + 14 Phosphate + 5 Diphosphate + Oxidized thioredoxin in the cytosol. LMPD_25_accoa_c, no gene assigned.
- L-Glutamate + Pyruvate -> 2-Oxoglutarate + L-Alanine in the cytosol. LMPD_30_ala-L_c, no gene assigned.
- 17 ATP + Fe2+ + 6 Flavodoxin reduced + 3 Glyceraldehyde 3-phosphate + 8 L-Glutamate + 25 H+ + 3 NADH + 11 NADPH + O2 + Protoporphyrin + 3 Pyruvate -> 9 ADP + 8 AMP + 9 CO2 + 6 flavodoxin semi oxidized + 15 H2O + Heme O + 3 NAD+ + 11 NADP+ + 4 Ammonium + 14 Diphosphate + Protoporphyrinogen IX in the cytosol. LMPD_124_hemeO_c, no gene assigned.
- 21 ATP + Fe2+ + 6 Flavodoxin reduced + 3 Glyceraldehyde 3-phosphate + 8 L-Glutamate + 23 H+ + 3 NADH + 11 NADPH + Protoporphyrin + 3 Pyruvate + 2 alpha-D-Ribose 5-phosphate -> 2 5'-deoxyribose + 9 ADP + 12 AMP + 9 CO2 + 6 flavodoxin semi oxidized + 9 H2O + Heme O + 3 NAD+ + 11 NADP+ + 4 Ammonium + 2 Phosphate + 18 Diphosphate + Protoporphyrinogen IX in the cytosol. LMPD_125_hemeO_c, no gene assigned.
- L-Aspartate + 2 ATP + L-Glutamate + 3 H+ + 3 NADPH + Pyruvate -> 2 ADP + 2-Oxoglutarate + CO2 + L-Isoleucine + 3 NADP+ + Ammonium + 2 Phosphate in the cytosol. LMPD_128_ile-L_c, no gene assigned.
- Acetyl-CoA + L-Glutamate + H+ + NAD+ + NADPH + 2 Pyruvate -> 2-Oxoglutarate + 2 CO2 + CoA + L-Leucine + NADH + NADP+ in the cytosol. LMPD_129_leu-L_c, no gene assigned.
- L-Aspartate + ATP + L-Glutamate + 2 H+ + 2 NADPH + Pyruvate + Succinyl-CoA -> ADP + 2-Oxoglutarate + CO2 + CoA + L-Lysine + 2 NADP+ + Phosphate + Succinate in the cytosol. LMPD_134_lys-L_c, no gene assigned.
- 2 3-Phospho-D-glycerate + 2 Acetyl-CoA + 3 L-Aspartate + 19 ATP + 2 Formate + 2 L-Glutamate + 3 H2O + 2 NAD+ + 5 NADPH + 2 Ammonium + 2 Pyruvate + alpha-D-Ribose 5-phosphate + Sulfate + Reduced thioredoxin -> Acetate + 13 ADP + 2 2-Oxoglutarate + 6 AMP + CO2 + 2 CoA + 2 Fumarate + 11 H+ + Malonyl-CoA + 2 NADH + 5 NADP+ + 15 Phosphate + 5 Diphosphate + Oxidized thioredoxin in the cytosol. LMPD_135_malcoa_c, no gene assigned.
- 2 3-Phospho-D-glycerate + 2 Acetyl-CoA + 3 L-Aspartate + 21 ATP + 2 Formate + 2 L-Glutamate + 3 H2O + 2 NAD+ + 5 NADPH + 2 Ammonium + 2 Pyruvate + alpha-D-Ribose 5-phosphate + Sulfate + Reduced thioredoxin -> Acetate + 17 ADP + 2 2-Oxoglutarate + 4 AMP + CO2 + 2 CoA + 2 Fumarate + 11 H+ + Malonyl-CoA + 2 NADH + 5 NADP+ + 15 Phosphate + 5 Diphosphate + Oxidized thioredoxin in the cytosol. LMPD_136_malcoa_c, no gene assigned.
- 4 Acetyl-CoA [cytosol] + 2 L-Aspartate [cytosol] + 22 ATP [cytosol] + 4 D-Fructose 6-phosphate [cytosol] + 6 L-Glutamate [cytosol] + 4 H2O [cytosol] + 2 H2O [periplasm] + 6 NADPH [cytosol] + 4 Ammonium [cytosol] + 2 Phosphoenolpyruvate [cytosol] + 4 Pyruvate [cytosol] + 2 Succinyl-CoA [cytosol] -> 22 ADP [cytosol] + 4 2-Oxoglutarate [cytosol] + 6 CoA [cytosol] + 18 H+ [cytosol] + two linked disacharide tripeptide murein units (uncrosslinked, middle of chain) [periplasm] + 6 NADP+ [cytosol] + 20 Phosphate [cytosol] + 4 Diphosphate [cytosol] + 2 Succinate [cytosol]. LMPD_154_murein3p3p_p, no gene assigned.
- 4 Acetyl-CoA [cytosol] + 2 L-Aspartate [cytosol] + 22 ATP [cytosol] + 4 D-Fructose 6-phosphate [cytosol] + 10 L-Glutamate [cytosol] + 2 H2O [cytosol] + H2O [periplasm] + 6 NADPH [cytosol] + 4 Ammonium [cytosol] + 2 Phosphoenolpyruvate [cytosol] + 8 Pyruvate [cytosol] + 2 Succinyl-CoA [cytosol] -> 22 ADP [cytosol] + 8 2-Oxoglutarate [cytosol] + D-Alanine [periplasm] + D-Alanyl-D-alanine [periplasm] + 6 CoA [cytosol] + 18 H+ [cytosol] + two disacharide linked murein units, tripeptide crosslinked tetrapeptide (A2pm->D-ala) (middle of chain) [periplasm] + 6 NADP+ [cytosol] + 20 Phosphate [cytosol] + 4 Diphosphate [cytosol] + 2 Succinate [cytosol]. LMPD_155_murein3px4p_p, no gene assigned.
- 4 Acetyl-CoA [cytosol] + 2 L-Aspartate [cytosol] + 22 ATP [cytosol] + 4 D-Fructose 6-phosphate [cytosol] + 10 L-Glutamate [cytosol] + 2 H2O [cytosol] + 2 H2O [periplasm] + 6 NADPH [cytosol] + 4 Ammonium [cytosol] + 2 Phosphoenolpyruvate [cytosol] + 8 Pyruvate [cytosol] + 2 Succinyl-CoA [cytosol] -> 22 ADP [cytosol] + 8 2-Oxoglutarate [cytosol] + 2 D-Alanine [periplasm] + 6 CoA [cytosol] + 18 H+ [cytosol] + two linked disacharide tetrapeptide murein units (uncrosslinked, middle of chain) [periplasm] + 6 NADP+ [cytosol] + 20 Phosphate [cytosol] + 4 Diphosphate [cytosol] + 2 Succinate [cytosol]. LMPD_156_murein4p4p_p, no gene assigned.
- 4 Acetyl-CoA [cytosol] + 2 L-Aspartate [cytosol] + 22 ATP [cytosol] + 4 D-Fructose 6-phosphate [cytosol] + 10 L-Glutamate [cytosol] + 2 H2O [cytosol] + H2O [periplasm] + 6 NADPH [cytosol] + 4 Ammonium [cytosol] + 2 Phosphoenolpyruvate [cytosol] + 8 Pyruvate [cytosol] + 2 Succinyl-CoA [cytosol] -> 22 ADP [cytosol] + 8 2-Oxoglutarate [cytosol] + 2 D-Alanine [periplasm] + 6 CoA [cytosol] + 18 H+ [cytosol] + two disacharide linked murein units, tetrapeptide corsslinked tetrapeptide (A2pm->D-ala) (middle of chain) [periplasm] + 6 NADP+ [cytosol] + 20 Phosphate [cytosol] + 4 Diphosphate [cytosol] + 2 Succinate [cytosol]. LMPD_157_murein4px4p_p, no gene assigned.
- 6 Acetyl-CoA [cytosol] + 3 L-Aspartate [cytosol] + 33 ATP [cytosol] + 6 D-Fructose 6-phosphate [cytosol] + 15 L-Glutamate [cytosol] + 3 H2O [cytosol] + H2O [periplasm] + 9 NADPH [cytosol] + 6 Ammonium [cytosol] + 3 Phosphoenolpyruvate [cytosol] + 12 Pyruvate [cytosol] + 3 Succinyl-CoA [cytosol] -> 33 ADP [cytosol] + 12 2-Oxoglutarate [cytosol] + 3 D-Alanine [periplasm] + 9 CoA [cytosol] + 27 H+ [cytosol] + three disacharide linked murein units (tetrapeptide crosslinked tetrapeptide (A2pm->D-ala) & tetrapeptide corsslinked tetrapeptide (A2pm->D-ala)) (middle of chain) [periplasm] + 9 NADP+ [cytosol] + 30 Phosphate [cytosol] + 6 Diphosphate [cytosol] + 3 Succinate [cytosol]. LMPD_158_murein4px4px4p_p, no gene assigned.
- D-Erythrose 4-phosphate + Glyceraldehyde 3-phosphate + L-Glutamate + 3 NAD+ + O2 + Pyruvate -> 2-Oxoglutarate + 2 CO2 + Hydrogen peroxide + H2O + 4 H+ + 3 NADH + Phosphate + Pyridoxal 5'-phosphate in the cytosol. LMPD_222_pydx5p_c, no gene assigned.
- D-Erythrose 4-phosphate + Glyceraldehyde 3-phosphate + L-Glutamate + 4 NAD+ + Pyruvate -> 2-Oxoglutarate + 2 CO2 + H2O + 5 H+ + 4 NADH + Phosphate + Pyridoxal 5'-phosphate in the cytosol. LMPD_223_pydx5p_c, no gene assigned.
- 3 3-Phospho-D-glycerate + 31 ATP + D-Erythrose 4-phosphate + 16 Flavodoxin reduced + 8 Glyceraldehyde 3-phosphate + 3 L-Glutamate + 16 H+ + 8 NADH + 9 NADPH + 1.5 O2 + 2 Phosphoenolpyruvate + 7 Pyruvate + 3 alpha-D-Ribose 5-phosphate -> 25 ADP + 3 2-Oxoglutarate + 6 AMP + 9 CO2 + 16 flavodoxin semi oxidized + 3 Glycine + 7 H2O + 3 (2R,4S)-2-methyl-2,3,3,4-tetrahydroxytetrahydrofuran + 8 NAD+ + 9 NADP+ + 10 Phosphate + 22 Diphosphate + Ubiquinol-8 in the cytosol. LMPD_224_q8h2_c, no gene assigned.
- 3 3-Phospho-D-glycerate + 33 ATP + D-Erythrose 4-phosphate + 16 Flavodoxin reduced + 8 Glyceraldehyde 3-phosphate + 3 L-Glutamate + 13 H+ + 7 NADH + 9 NADPH + O2 + 2 Phosphoenolpyruvate + 7 Pyruvate + 3 alpha-D-Ribose 5-phosphate -> 27 ADP + 3 2-Oxoglutarate + 6 AMP + 9 CO2 + 16 flavodoxin semi oxidized + 3 Glycine + 4 H2O + 3 (2R,4S)-2-methyl-2,3,3,4-tetrahydroxytetrahydrofuran + 7 NAD+ + 9 NADP+ + 12 Phosphate + 22 Diphosphate + Ubiquinol-8 in the cytosol. LMPD_225_q8h2_c, no gene assigned.
- 3 3-Phospho-D-glycerate + 37 ATP + D-Erythrose 4-phosphate + 16 Flavodoxin reduced + 8 Glyceraldehyde 3-phosphate + 3 L-Glutamate + 2 H2O + 7 H+ + 5 NADH + 9 NADPH + 2 Phosphoenolpyruvate + 7 Pyruvate + 3 alpha-D-Ribose 5-phosphate -> 31 ADP + 3 2-Oxoglutarate + 6 AMP + 9 CO2 + 16 flavodoxin semi oxidized + 3 Glycine + 3 (2R,4S)-2-methyl-2,3,3,4-tetrahydroxytetrahydrofuran + 5 NAD+ + 9 NADP+ + 16 Phosphate + 22 Diphosphate + Ubiquinol-8 in the cytosol. LMPD_226_q8h2_c, no gene assigned.
- 34 ATP + D-Erythrose 4-phosphate + 16 Flavodoxin reduced + 3 Formate + 8 Glyceraldehyde 3-phosphate + 25 H+ + 11 NADH + 12 NADPH + 1.5 O2 + 2 Phosphoenolpyruvate + 7 Pyruvate + 3 alpha-D-Ribose 5-phosphate -> 28 ADP + 6 AMP + 9 CO2 + 16 flavodoxin semi oxidized + 10 H2O + 3 (2R,4S)-2-methyl-2,3,3,4-tetrahydroxytetrahydrofuran + 11 NAD+ + 12 NADP+ + 10 Phosphate + 22 Diphosphate + Ubiquinol-8 in the cytosol. LMPD_227_q8h2_c, no gene assigned.
- 36 ATP + D-Erythrose 4-phosphate + 16 Flavodoxin reduced + 3 Formate + 8 Glyceraldehyde 3-phosphate + 19 H+ + 10 NADH + 12 NADPH + O2 + 2 Phosphoenolpyruvate + 7 Pyruvate + 3 alpha-D-Ribose 5-phosphate -> 33 ADP + 3 AMP + 9 CO2 + 16 flavodoxin semi oxidized + 7 H2O + 3 (2R,4S)-2-methyl-2,3,3,4-tetrahydroxytetrahydrofuran + 10 NAD+ + 12 NADP+ + 15 Phosphate + 19 Diphosphate + Ubiquinol-8 in the cytosol. LMPD_228_q8h2_c, no gene assigned.
- 36 ATP + D-Erythrose 4-phosphate + 16 Flavodoxin reduced + 3 Formate + 8 Glyceraldehyde 3-phosphate + 22 H+ + 10 NADH + 12 NADPH + O2 + 2 Phosphoenolpyruvate + 7 Pyruvate + 3 alpha-D-Ribose 5-phosphate -> 30 ADP + 6 AMP + 9 CO2 + 16 flavodoxin semi oxidized + 7 H2O + 3 (2R,4S)-2-methyl-2,3,3,4-tetrahydroxytetrahydrofuran + 10 NAD+ + 12 NADP+ + 12 Phosphate + 22 Diphosphate + Ubiquinol-8 in the cytosol. LMPD_229_q8h2_c, no gene assigned.
- 40 ATP + D-Erythrose 4-phosphate + 16 Flavodoxin reduced + 3 Formate + 8 Glyceraldehyde 3-phosphate + 13 H+ + 8 NADH + 12 NADPH + 2 Phosphoenolpyruvate + 7 Pyruvate + 3 alpha-D-Ribose 5-phosphate -> 37 ADP + 3 AMP + 9 CO2 + 16 flavodoxin semi oxidized + H2O + 3 (2R,4S)-2-methyl-2,3,3,4-tetrahydroxytetrahydrofuran + 8 NAD+ + 12 NADP+ + 19 Phosphate + 19 Diphosphate + Ubiquinol-8 in the cytosol. LMPD_230_q8h2_c, no gene assigned.
- 40 ATP + D-Erythrose 4-phosphate + 16 Flavodoxin reduced + 3 Formate + 8 Glyceraldehyde 3-phosphate + 16 H+ + 8 NADH + 12 NADPH + 2 Phosphoenolpyruvate + 7 Pyruvate + 3 alpha-D-Ribose 5-phosphate -> 34 ADP + 6 AMP + 9 CO2 + 16 flavodoxin semi oxidized + H2O + 3 (2R,4S)-2-methyl-2,3,3,4-tetrahydroxytetrahydrofuran + 8 NAD+ + 12 NADP+ + 16 Phosphate + 22 Diphosphate + Ubiquinol-8 in the cytosol. LMPD_231_q8h2_c, no gene assigned.
- 6 3-Phospho-D-glycerate + 70 ATP + 2 D-Erythrose 4-phosphate + 32 Flavodoxin reduced + 16 Glyceraldehyde 3-phosphate + 6 L-Glutamate + 20 H+ + 12 NADH + 18 NADPH + O2 + 4 Phosphoenolpyruvate + 14 Pyruvate + 6 alpha-D-Ribose 5-phosphate -> 58 ADP + 6 2-Oxoglutarate + 12 AMP + 18 CO2 + 32 flavodoxin semi oxidized + 6 Glycine + 2 H2O + 6 (2R,4S)-2-methyl-2,3,3,4-tetrahydroxytetrahydrofuran + 12 NAD+ + 18 NADP+ + 28 Phosphate + 44 Diphosphate + 2 Ubiquinol-8 in the cytosol. LMPD_232_q8h2_c, no gene assigned.
- 76 ATP + 2 D-Erythrose 4-phosphate + 32 Flavodoxin reduced + 6 Formate + 16 Glyceraldehyde 3-phosphate + 32 H+ + 18 NADH + 24 NADPH + O2 + 4 Phosphoenolpyruvate + 14 Pyruvate + 6 alpha-D-Ribose 5-phosphate -> 70 ADP + 6 AMP + 18 CO2 + 32 flavodoxin semi oxidized + 8 H2O + 6 (2R,4S)-2-methyl-2,3,3,4-tetrahydroxytetrahydrofuran + 18 NAD+ + 24 NADP+ + 34 Phosphate + 38 Diphosphate + 2 Ubiquinol-8 in the cytosol. LMPD_233_q8h2_c, no gene assigned.
- 76 ATP + 2 D-Erythrose 4-phosphate + 32 Flavodoxin reduced + 6 Formate + 16 Glyceraldehyde 3-phosphate + 38 H+ + 18 NADH + 24 NADPH + O2 + 4 Phosphoenolpyruvate + 14 Pyruvate + 6 alpha-D-Ribose 5-phosphate -> 64 ADP + 12 AMP + 18 CO2 + 32 flavodoxin semi oxidized + 8 H2O + 6 (2R,4S)-2-methyl-2,3,3,4-tetrahydroxytetrahydrofuran + 18 NAD+ + 24 NADP+ + 28 Phosphate + 44 Diphosphate + 2 Ubiquinol-8 in the cytosol. LMPD_234_q8h2_c, no gene assigned.
- 2 3-Phospho-D-glycerate + Acetyl-CoA + 14 ATP + D-Erythrose 4-phosphate + Glyceraldehyde 3-phosphate + 3 L-Glutamate + 4 H2O + 4 NAD+ + 5 NADPH + 2 Ammonium + 2 Phosphoenolpyruvate + Pyruvate + 2 alpha-D-Ribose 5-phosphate + Sulfate + Reduced thioredoxin -> p-Cresol + 5'-deoxyribose + Acetate + 8 ADP + 3 2-Oxoglutarate + L-Alanine + 6 AMP + 3 CO2 + CoA + 2 Formate + 13 H+ + 4 NADH + 5 NADP+ + 14 Phosphate + 6 Diphosphate + Thiamine diphosphate + Oxidized thioredoxin in the cytosol. LMPD_247_thmpp_c, no gene assigned.
- 3-Phospho-D-glycerate + L-Aspartate + 17 ATP + CO2 + D-Erythrose 4-phosphate + Formate + 2 L-Glutamate + 8 H2O + 2 NAD+ + 2 NADPH + 4 Ammonium + 2 Phosphoenolpyruvate + alpha-D-Ribose 5-phosphate -> 5-Methyltetrahydrofolate + 13 ADP + 2-Oxoglutarate + 4 AMP + Fumarate + Glycolate + 23 H+ + 2 NADH + 2 NADP+ + 18 Phosphate + 4 Diphosphate + Pyruvate in the cytosol. LMPD_22_5mthf_c, no gene assigned.
- 2 3-Phospho-D-glycerate + Acetyl-CoA + 15 ATP + D-Erythrose 4-phosphate + Glyceraldehyde 3-phosphate + 3 L-Glutamate + 4 H2O + 4 NAD+ + 5 NADPH + 2 Ammonium + 2 Phosphoenolpyruvate + Pyruvate + 2 alpha-D-Ribose 5-phosphate + Sulfate + Reduced thioredoxin -> p-Cresol + 5'-deoxyribose + Acetate + 10 ADP + 3 2-Oxoglutarate + L-Alanine + 5 AMP + 3 CO2 + CoA + 2 Formate + 13 H+ + 4 NADH + 5 NADP+ + 14 Phosphate + 6 Diphosphate + Thiamine diphosphate + Oxidized thioredoxin in the cytosol. LMPD_248_thmpp_c, no gene assigned.
- 3-Phospho-D-glycerate + L-Aspartate + 18 ATP + CO2 + D-Erythrose 4-phosphate + Formate + 2 L-Glutamate + 8 H2O + 2 NAD+ + 2 NADPH + 4 Ammonium + 2 Phosphoenolpyruvate + alpha-D-Ribose 5-phosphate -> 5-Methyltetrahydrofolate + 15 ADP + 2-Oxoglutarate + 3 AMP + Fumarate + Glycolate + 23 H+ + 2 NADH + 2 NADP+ + 18 Phosphate + 4 Diphosphate + Pyruvate in the cytosol. LMPD_23_5mthf_c, no gene assigned.
- 33 ATP + 22 Flavodoxin reduced + 11 Glyceraldehyde 3-phosphate + 33 H+ + 11 NADH + 11 NADPH + 11 Pyruvate -> 33 ADP + 11 CO2 + 22 flavodoxin semi oxidized + 22 H2O + 11 NAD+ + 11 NADP+ + 21 Diphosphate + Undecaprenyl diphosphate in the cytosol. LMPD_252_udcpdp_c, no gene assigned.
- L-Glutamate + 2 H+ + NADPH + 2 Pyruvate -> 2-Oxoglutarate + CO2 + H2O + NADP+ + L-Valine in the cytosol. LMPD_254_val-L_c, no gene assigned.
- 3-Phospho-D-glycerate [cytosol] + 2 L-Aspartate [cytosol] + 11 ATP [cytosol] + Cob(I)alamin [periplasm] + CO2 [cytosol] + Formate [cytosol] + L-Glutamate [cytosol] + 4 H2O [cytosol] + NAD+ [cytosol] + NADP+ [cytosol] + 2 Ammonium [cytosol] + alpha-D-Ribose 5-phosphate [cytosol] -> Adenosylcobalamin [cytosol] + 8 ADP [cytosol] + 2-Oxoglutarate [cytosol] + 3 AMP [cytosol] + 2 Fumarate [cytosol] + 15 H+ [cytosol] + NADH [cytosol] + NADPH [cytosol] + 11 Phosphate [cytosol] + Diphosphate [cytosol] + Inorganic triphosphate [cytosol]. LMPD_28_adocbl_c, no gene assigned.
- 3-Phospho-D-glycerate [cytosol] + 2 L-Aspartate [cytosol] + 12 ATP [cytosol] + Cob(I)alamin [periplasm] + CO2 [cytosol] + Formate [cytosol] + L-Glutamate [cytosol] + 4 H2O [cytosol] + NAD+ [cytosol] + NADP+ [cytosol] + 2 Ammonium [cytosol] + alpha-D-Ribose 5-phosphate [cytosol] -> Adenosylcobalamin [cytosol] + 10 ADP [cytosol] + 2-Oxoglutarate [cytosol] + 2 AMP [cytosol] + 2 Fumarate [cytosol] + 15 H+ [cytosol] + NADH [cytosol] + NADPH [cytosol] + 11 Phosphate [cytosol] + Diphosphate [cytosol] + Inorganic triphosphate [cytosol]. LMPD_29_adocbl_c, no gene assigned.
- 2 3-Phospho-D-glycerate + Acetyl-CoA + 3 L-Aspartate + 14 ATP + CO2 + 2 Formate + 2 L-Glutamate + 4 H2O + NAD+ + 5 NADPH + Ammonium + alpha-D-Ribose 5-phosphate + Sulfate + Succinyl-CoA + Reduced thioredoxin -> Acetate + 9 ADP + 2 2-Oxoglutarate + S-Adenosyl-L-methionine + 5 AMP + 2 CoA + 2 Fumarate + 12 H+ + NADH + 5 NADP+ + 16 Phosphate + 3 Diphosphate + Pyruvate + Succinate + Oxidized thioredoxin in the cytosol. LMPD_31_amet_c, no gene assigned.
- 2 3-Phospho-D-glycerate + Acetyl-CoA + 3 L-Aspartate + 16 ATP + CO2 + 2 Formate + 2 L-Glutamate + 4 H2O + NAD+ + 5 NADPH + Ammonium + alpha-D-Ribose 5-phosphate + Sulfate + Succinyl-CoA + Reduced thioredoxin -> Acetate + 13 ADP + 2 2-Oxoglutarate + S-Adenosyl-L-methionine + 3 AMP + 2 CoA + 2 Fumarate + 12 H+ + NADH + 5 NADP+ + 16 Phosphate + 3 Diphosphate + Pyruvate + Succinate + Oxidized thioredoxin in the cytosol. LMPD_32_amet_c, no gene assigned.
- 8 3-Phospho-D-glycerate + 4 Acetyl-CoA + 4 L-Aspartate + 62 ATP + 4 CO2 + 4 Formate + 8 L-Glutamate + 21 H2O + Molybdate + 8 NAD+ + 8 NADPH + 12 Ammonium + 4 alpha-D-Ribose 5-phosphate + 4 Sulfate + 4 Reduced thioredoxin -> 4 Acetate + 36 ADP + 8 2-Oxoglutarate + 4 L-Alanine + 26 AMP + bis-molybdopterin guanine dinucleotide + 4 CoA + 4 Fumarate + 64 H+ + 8 NADH + 8 NADP+ + 52 Phosphate + 22 Diphosphate + 4 Oxidized thioredoxin in the cytosol. LMPD_37_bmocogdp_c, no gene assigned.
- 8 3-Phospho-D-glycerate + 4 Acetyl-CoA + 4 L-Aspartate + 70 ATP + 4 CO2 + 4 Formate + 8 L-Glutamate + 21 H2O + Molybdate + 8 NAD+ + 8 NADPH + 12 Ammonium + 4 alpha-D-Ribose 5-phosphate + 4 Sulfate + 4 Reduced thioredoxin -> 4 Acetate + 52 ADP + 8 2-Oxoglutarate + 4 L-Alanine + 18 AMP + bis-molybdopterin guanine dinucleotide + 4 CoA + 4 Fumarate + 64 H+ + 8 NADH + 8 NADP+ + 52 Phosphate + 22 Diphosphate + 4 Oxidized thioredoxin in the cytosol. LMPD_38_bmocogdp_c, no gene assigned.
- 4 3-Phospho-D-glycerate [cytosol] + 5 Acetyl-CoA [cytosol] + 3 L-Aspartate [cytosol] + 24 ATP [cytosol] + 2 CO2 [cytosol] + 2 Formate [cytosol] + 4 L-Glutamate [cytosol] + 11 H2O [cytosol] + 2 NAD+ [cytosol] + 12 NADPH [cytosol] + Ammonium [cytosol] + 3 alpha-D-Ribose 5-phosphate [cytosol] + 2 Sulfate [cytosol] + Succinyl-CoA [cytosol] + 2 Reduced thioredoxin [cytosol] -> 5'-deoxyribose [cytosol] + 2 Acetate [cytosol] + 13 ADP [cytosol] + 4 2-Oxoglutarate [cytosol] + S-Adenosyl-4-methylthio-2-oxobutanoate [cytosol] + 11 AMP [cytosol] + Biotin [cytosol] + 6 CoA [cytosol] + 2 Fumarate [cytosol] + Glycine [cytosol] + 17 H+ [cytosol] + Methanol [periplasm] + (2R,4S)-2-methyl-2,3,3,4-tetrahydroxytetrahydrofuran [cytosol] + 2 NADH [cytosol] + 12 NADP+ [cytosol] + 26 Phosphate [cytosol] + 8 Diphosphate [cytosol] + Pyruvate [cytosol] + Succinate [cytosol] + 2 Oxidized thioredoxin [cytosol]. LMPD_39_btn_c, no gene assigned.
- 4 3-Phospho-D-glycerate [cytosol] + 5 Acetyl-CoA [cytosol] + 3 L-Aspartate [cytosol] + 25 ATP [cytosol] + 2 CO2 [cytosol] + 2 Formate [cytosol] + 4 L-Glutamate [cytosol] + 12 H2O [cytosol] + 2 NAD+ [cytosol] + 12 NADPH [cytosol] + Ammonium [cytosol] + 3 alpha-D-Ribose 5-phosphate [cytosol] + 2 Sulfate [cytosol] + Succinyl-CoA [cytosol] + 2 Reduced thioredoxin [cytosol] -> 5'-deoxyribose [cytosol] + 2 Acetate [cytosol] + 14 ADP [cytosol] + 4 2-Oxoglutarate [cytosol] + S-Adenosyl-4-methylthio-2-oxobutanoate [cytosol] + 11 AMP [cytosol] + Biotin [cytosol] + 6 CoA [cytosol] + 2 Fumarate [cytosol] + Glycine [cytosol] + 18 H+ [cytosol] + Methanol [periplasm] + (2R,4S)-2-methyl-2,3,3,4-tetrahydroxytetrahydrofuran [cytosol] + 2 NADH [cytosol] + 12 NADP+ [cytosol] + 27 Phosphate [cytosol] + 8 Diphosphate [cytosol] + Pyruvate [cytosol] + Succinate [cytosol] + 2 Oxidized thioredoxin [cytosol]. LMPD_40_btn_c, no gene assigned.
- 4 3-Phospho-D-glycerate [cytosol] + 5 Acetyl-CoA [cytosol] + 3 L-Aspartate [cytosol] + 27 ATP [cytosol] + 2 CO2 [cytosol] + 2 Formate [cytosol] + 4 L-Glutamate [cytosol] + 11 H2O [cytosol] + 2 NAD+ [cytosol] + 12 NADPH [cytosol] + Ammonium [cytosol] + 3 alpha-D-Ribose 5-phosphate [cytosol] + 2 Sulfate [cytosol] + Succinyl-CoA [cytosol] + 2 Reduced thioredoxin [cytosol] -> 5'-deoxyribose [cytosol] + 2 Acetate [cytosol] + 19 ADP [cytosol] + 4 2-Oxoglutarate [cytosol] + S-Adenosyl-4-methylthio-2-oxobutanoate [cytosol] + 8 AMP [cytosol] + Biotin [cytosol] + 6 CoA [cytosol] + 2 Fumarate [cytosol] + Glycine [cytosol] + 17 H+ [cytosol] + Methanol [periplasm] + (2R,4S)-2-methyl-2,3,3,4-tetrahydroxytetrahydrofuran [cytosol] + 2 NADH [cytosol] + 12 NADP+ [cytosol] + 26 Phosphate [cytosol] + 8 Diphosphate [cytosol] + Pyruvate [cytosol] + Succinate [cytosol] + 2 Oxidized thioredoxin [cytosol]. LMPD_41_btn_c, no gene assigned.
- 4 3-Phospho-D-glycerate [cytosol] + 5 Acetyl-CoA [cytosol] + 3 L-Aspartate [cytosol] + 28 ATP [cytosol] + 2 CO2 [cytosol] + 2 Formate [cytosol] + 4 L-Glutamate [cytosol] + 12 H2O [cytosol] + 2 NAD+ [cytosol] + 12 NADPH [cytosol] + Ammonium [cytosol] + 3 alpha-D-Ribose 5-phosphate [cytosol] + 2 Sulfate [cytosol] + Succinyl-CoA [cytosol] + 2 Reduced thioredoxin [cytosol] -> 5'-deoxyribose [cytosol] + 2 Acetate [cytosol] + 20 ADP [cytosol] + 4 2-Oxoglutarate [cytosol] + S-Adenosyl-4-methylthio-2-oxobutanoate [cytosol] + 8 AMP [cytosol] + Biotin [cytosol] + 6 CoA [cytosol] + 2 Fumarate [cytosol] + Glycine [cytosol] + 18 H+ [cytosol] + Methanol [periplasm] + (2R,4S)-2-methyl-2,3,3,4-tetrahydroxytetrahydrofuran [cytosol] + 2 NADH [cytosol] + 12 NADP+ [cytosol] + 27 Phosphate [cytosol] + 8 Diphosphate [cytosol] + Pyruvate [cytosol] + Succinate [cytosol] + 2 Oxidized thioredoxin [cytosol]. LMPD_42_btn_c, no gene assigned.
- 6 3-Phospho-D-glycerate [cytosol] + 6 Acetyl-CoA [cytosol] + 8 L-Aspartate [cytosol] + 45 ATP [cytosol] + 4 CO2 [cytosol] + 6 Formate [cytosol] + 6 L-Glutamate [cytosol] + 16 H2O [cytosol] + 3 NAD+ [cytosol] + 17 NADPH [cytosol] + 4 Ammonium [cytosol] + 3 alpha-D-Ribose 5-phosphate [cytosol] + 3 Sulfate [cytosol] + 2 Succinyl-CoA [cytosol] + 3 Reduced thioredoxin [cytosol] -> 5'-deoxyribose [cytosol] + 3 Acetate [cytosol] + 2 Adenine [periplasm] + 30 ADP [cytosol] + 6 2-Oxoglutarate [cytosol] + S-Adenosyl-4-methylthio-2-oxobutanoate [cytosol] + 15 AMP [cytosol] + Biotin [cytosol] + 8 CoA [cytosol] + 6 Fumarate [cytosol] + 39 H+ [cytosol] + 2 H+ [periplasm] + Methanol [periplasm] + L-Methionine [cytosol] + (2R,4S)-2-methyl-2,3,3,4-tetrahydroxytetrahydrofuran [cytosol] + 3 NADH [cytosol] + 17 NADP+ [cytosol] + 51 Phosphate [cytosol] + 9 Diphosphate [cytosol] + 2 Pyruvate [cytosol] + 2 Succinate [cytosol] + 3 Oxidized thioredoxin [cytosol]. LMPD_43_btn_c, no gene assigned.
- 6 3-Phospho-D-glycerate [cytosol] + 6 Acetyl-CoA [cytosol] + 8 L-Aspartate [cytosol] + 46 ATP [cytosol] + 4 CO2 [cytosol] + 6 Formate [cytosol] + 6 L-Glutamate [cytosol] + 17 H2O [cytosol] + 3 NAD+ [cytosol] + 17 NADPH [cytosol] + 4 Ammonium [cytosol] + 3 alpha-D-Ribose 5-phosphate [cytosol] + 3 Sulfate [cytosol] + 2 Succinyl-CoA [cytosol] + 3 Reduced thioredoxin [cytosol] -> 5'-deoxyribose [cytosol] + 3 Acetate [cytosol] + 2 Adenine [periplasm] + 31 ADP [cytosol] + 6 2-Oxoglutarate [cytosol] + S-Adenosyl-4-methylthio-2-oxobutanoate [cytosol] + 15 AMP [cytosol] + Biotin [cytosol] + 8 CoA [cytosol] + 6 Fumarate [cytosol] + 40 H+ [cytosol] + 2 H+ [periplasm] + Methanol [periplasm] + L-Methionine [cytosol] + (2R,4S)-2-methyl-2,3,3,4-tetrahydroxytetrahydrofuran [cytosol] + 3 NADH [cytosol] + 17 NADP+ [cytosol] + 52 Phosphate [cytosol] + 9 Diphosphate [cytosol] + 2 Pyruvate [cytosol] + 2 Succinate [cytosol] + 3 Oxidized thioredoxin [cytosol]. LMPD_44_btn_c, no gene assigned.
- 6 3-Phospho-D-glycerate [cytosol] + 6 Acetyl-CoA [cytosol] + 8 L-Aspartate [cytosol] + 51 ATP [cytosol] + 4 CO2 [cytosol] + 6 Formate [cytosol] + 6 L-Glutamate [cytosol] + 16 H2O [cytosol] + 3 NAD+ [cytosol] + 17 NADPH [cytosol] + 4 Ammonium [cytosol] + 3 alpha-D-Ribose 5-phosphate [cytosol] + 3 Sulfate [cytosol] + 2 Succinyl-CoA [cytosol] + 3 Reduced thioredoxin [cytosol] -> 5'-deoxyribose [cytosol] + 3 Acetate [cytosol] + 2 Adenine [periplasm] + 42 ADP [cytosol] + 6 2-Oxoglutarate [cytosol] + S-Adenosyl-4-methylthio-2-oxobutanoate [cytosol] + 9 AMP [cytosol] + Biotin [cytosol] + 8 CoA [cytosol] + 6 Fumarate [cytosol] + 39 H+ [cytosol] + 2 H+ [periplasm] + Methanol [periplasm] + L-Methionine [cytosol] + (2R,4S)-2-methyl-2,3,3,4-tetrahydroxytetrahydrofuran [cytosol] + 3 NADH [cytosol] + 17 NADP+ [cytosol] + 51 Phosphate [cytosol] + 9 Diphosphate [cytosol] + 2 Pyruvate [cytosol] + 2 Succinate [cytosol] + 3 Oxidized thioredoxin [cytosol]. LMPD_45_btn_c, no gene assigned.
- 6 3-Phospho-D-glycerate [cytosol] + 6 Acetyl-CoA [cytosol] + 8 L-Aspartate [cytosol] + 52 ATP [cytosol] + 4 CO2 [cytosol] + 6 Formate [cytosol] + 6 L-Glutamate [cytosol] + 17 H2O [cytosol] + 3 NAD+ [cytosol] + 17 NADPH [cytosol] + 4 Ammonium [cytosol] + 3 alpha-D-Ribose 5-phosphate [cytosol] + 3 Sulfate [cytosol] + 2 Succinyl-CoA [cytosol] + 3 Reduced thioredoxin [cytosol] -> 5'-deoxyribose [cytosol] + 3 Acetate [cytosol] + 2 Adenine [periplasm] + 43 ADP [cytosol] + 6 2-Oxoglutarate [cytosol] + S-Adenosyl-4-methylthio-2-oxobutanoate [cytosol] + 9 AMP [cytosol] + Biotin [cytosol] + 8 CoA [cytosol] + 6 Fumarate [cytosol] + 40 H+ [cytosol] + 2 H+ [periplasm] + Methanol [periplasm] + L-Methionine [cytosol] + (2R,4S)-2-methyl-2,3,3,4-tetrahydroxytetrahydrofuran [cytosol] + 3 NADH [cytosol] + 17 NADP+ [cytosol] + 52 Phosphate [cytosol] + 9 Diphosphate [cytosol] + 2 Pyruvate [cytosol] + 2 Succinate [cytosol] + 3 Oxidized thioredoxin [cytosol]. LMPD_47_btn_c, no gene assigned.
- 3-Phospho-D-glycerate + 2 L-Aspartate + 10 ATP + CO2 + 2 Flavodoxin reduced + Formate + L-Glutamate + 2 H2O + NAD+ + NADP+ + 2 Ammonium + alpha-D-Ribose 5-phosphate -> 7 ADP + 2-Oxoglutarate + 3 AMP + dATP + 2 flavodoxin semi oxidized + 2 Fumarate + 15 H+ + NADH + NADPH + 10 Phosphate + Diphosphate in the cytosol. LMPD_96_datp_c, no gene assigned.
- 3-Phospho-D-glycerate + 2 L-Aspartate + 11 ATP + CO2 + 2 Flavodoxin reduced + Formate + L-Glutamate + 2 H2O + NAD+ + NADP+ + 2 Ammonium + alpha-D-Ribose 5-phosphate -> 9 ADP + 2-Oxoglutarate + 2 AMP + dATP + 2 flavodoxin semi oxidized + 2 Fumarate + 15 H+ + NADH + NADPH + 10 Phosphate + Diphosphate in the cytosol. LMPD_97_datp_c, no gene assigned.
- 3-Phospho-D-glycerate + L-Aspartate + 12 ATP + CO2 + 2 Flavodoxin reduced + Formate + L-Glutamate + 4 H2O + 2 NAD+ + NADP+ + 3 Ammonium + alpha-D-Ribose 5-phosphate -> 9 ADP + 2-Oxoglutarate + 3 AMP + dGTP + 2 flavodoxin semi oxidized + Fumarate + 16 H+ + 2 NADH + NADPH + 10 Phosphate + 2 Diphosphate in the cytosol. LMPD_102_dgtp_c, no gene assigned.
- 3-Phospho-D-glycerate + L-Aspartate + 13 ATP + CO2 + 2 Flavodoxin reduced + Formate + L-Glutamate + 4 H2O + 2 NAD+ + NADP+ + 3 Ammonium + alpha-D-Ribose 5-phosphate -> 11 ADP + 2-Oxoglutarate + 2 AMP + dGTP + 2 flavodoxin semi oxidized + Fumarate + 16 H+ + 2 NADH + NADPH + 10 Phosphate + 2 Diphosphate in the cytosol. LMPD_103_dgtp_c, no gene assigned.
- 3-Phospho-D-glycerate + L-Aspartate + 13 ATP + CO2 + Formate + L-Glutamate + 4 H2O + 2 NAD+ + NADP+ + 3 Ammonium + alpha-D-Ribose 5-phosphate + Reduced thioredoxin -> 11 ADP + 2-Oxoglutarate + 2 AMP + dGTP + Fumarate + 16 H+ + 2 NADH + NADPH + 10 Phosphate + 2 Diphosphate + Oxidized thioredoxin in the cytosol. LMPD_104_dgtp_c, no gene assigned.
- L-Aspartate + 7 ATP + 2 Flavodoxin reduced + Formate + H+ + 2 NADPH + Ammonium + Orotate + alpha-D-Ribose 5-phosphate -> 6 ADP + AMP + (S)-Dihydroorotate + dTTP + 2 flavodoxin semi oxidized + 2 H2O + 2 NADP+ + 2 Phosphate + 2 Diphosphate in the cytosol. LMPD_105_dttp_c, no gene assigned.
- L-Aspartate + 7 ATP + Formate + H+ + 2 NADPH + Ammonium + Orotate + alpha-D-Ribose 5-phosphate + Reduced thioredoxin -> 6 ADP + AMP + (S)-Dihydroorotate + dTTP + 2 H2O + 2 NADP+ + 2 Phosphate + 2 Diphosphate + Oxidized thioredoxin in the cytosol. LMPD_106_dttp_c, no gene assigned.
- 2 3-Phospho-D-glycerate + 3 L-Aspartate + 23 ATP + 2 CO2 + 2 3,4-dihydroxy-2-butanone 4-phosphate + Formate + 2 L-Glutamate + 9 H2O + 3 NAD+ + NADP+ + 4 Ammonium + 2 alpha-D-Ribose 5-phosphate -> 17 ADP + 2 2-Oxoglutarate + 6 AMP + FAD + 3 Fumarate + 33 H+ + 3 NADH + NADPH + 23 Phosphate + 5 Diphosphate in the cytosol. LMPD_108_fad_c, no gene assigned.
- 2 3-Phospho-D-glycerate + 3 L-Aspartate + 25 ATP + 2 CO2 + 2 3,4-dihydroxy-2-butanone 4-phosphate + Formate + 2 L-Glutamate + 9 H2O + 3 NAD+ + NADP+ + 4 Ammonium + 2 alpha-D-Ribose 5-phosphate -> 21 ADP + 2 2-Oxoglutarate + 4 AMP + FAD + 3 Fumarate + 33 H+ + 3 NADH + NADPH + 23 Phosphate + 5 Diphosphate in the cytosol. LMPD_109_fad_c, no gene assigned.
- 3-Phospho-D-glycerate + 2 L-Aspartate + 10 ATP + CO2 + Formate + L-Glutamate + 3 H2O + NAD+ + NADP+ + 2 Ammonium + alpha-D-Ribose 5-phosphate -> 9 ADP + 2-Oxoglutarate + 2 AMP + 2 Fumarate + 15 H+ + NADH + NADPH + 10 Phosphate + Diphosphate in the cytosol. LMPD_114_GAM_c, no gene assigned.
- 3-Phospho-D-glycerate + 2 L-Aspartate + 9 ATP + CO2 + Formate + L-Glutamate + 3 H2O + NAD+ + NADP+ + 2 Ammonium + alpha-D-Ribose 5-phosphate -> 7 ADP + 2-Oxoglutarate + 3 AMP + 2 Fumarate + 15 H+ + NADH + NADPH + 10 Phosphate + Diphosphate in the cytosol. LMPD_115_GAM_c, no gene assigned.
- 3-Phospho-D-glycerate + L-Aspartate + 12 ATP + CO2 + Formate + L-Glutamate + 5 H2O + 2 NAD+ + NADP+ + 3 Ammonium + alpha-D-Ribose 5-phosphate -> 9 ADP + 2-Oxoglutarate + 3 AMP + Fumarate + GTP + 16 H+ + 2 NADH + NADPH + 10 Phosphate + 2 Diphosphate in the cytosol. LMPD_122_gtp_c, no gene assigned.
- 3-Phospho-D-glycerate + L-Aspartate + 13 ATP + CO2 + Formate + L-Glutamate + 5 H2O + 2 NAD+ + NADP+ + 3 Ammonium + alpha-D-Ribose 5-phosphate -> 11 ADP + 2-Oxoglutarate + 2 AMP + Fumarate + GTP + 16 H+ + 2 NADH + NADPH + 10 Phosphate + 2 Diphosphate in the cytosol. LMPD_123_gtp_c, no gene assigned.
- L-Aspartate + 4 ATP + Formate + L-Glutamate + 2 H2O + 2 NAD+ + Ammonium + alpha-D-Ribose 5-phosphate -> ADP + 2-Oxoglutarate + 3 AMP + Fumarate + 8 H+ + L-Histidine + 2 NADH + 4 Phosphate + 2 Diphosphate in the cytosol. LMPD_126_his-L_c, no gene assigned.
- L-Aspartate + 5 ATP + Formate + L-Glutamate + 2 H2O + 2 NAD+ + Ammonium + alpha-D-Ribose 5-phosphate -> 3 ADP + 2-Oxoglutarate + 2 AMP + Fumarate + 8 H+ + L-Histidine + 2 NADH + 4 Phosphate + 2 Diphosphate in the cytosol. LMPD_127_his-L_c, no gene assigned.
- 3-Phospho-D-glycerate + L-Aspartate + 17 ATP + CO2 + D-Erythrose 4-phosphate + Formate + 2 L-Glutamate + 8 H2O + 3 NAD+ + 2 NADPH + 4 Ammonium + 2 Phosphoenolpyruvate + alpha-D-Ribose 5-phosphate -> 13 ADP + 2-Oxoglutarate + 4 AMP + Fumarate + Glycolate + 24 H+ + 5,10-Methylenetetrahydrofolate + 3 NADH + 2 NADP+ + 18 Phosphate + 4 Diphosphate + Pyruvate in the cytosol. LMPD_139_mlthf_c, no gene assigned.
- 3-Phospho-D-glycerate + L-Aspartate + 18 ATP + CO2 + D-Erythrose 4-phosphate + Formate + 2 L-Glutamate + 8 H2O + 3 NAD+ + 2 NADPH + 4 Ammonium + 2 Phosphoenolpyruvate + alpha-D-Ribose 5-phosphate -> 15 ADP + 2-Oxoglutarate + 3 AMP + Fumarate + Glycolate + 24 H+ + 5,10-Methylenetetrahydrofolate + 3 NADH + 2 NADP+ + 18 Phosphate + 4 Diphosphate + Pyruvate in the cytosol. LMPD_140_mlthf_c, no gene assigned.
- 3 3-Phospho-D-glycerate + 2 Acetyl-CoA + 2 L-Aspartate + 25 ATP + CO2 + Formate + 3 L-Glutamate + 5 H2O + Molybdate + 2 NAD+ + 5 NADPH + 5 Ammonium + Orotate + 2 alpha-D-Ribose 5-phosphate + 2 Sulfate + 2 Reduced thioredoxin -> 2 Acetate + 14 ADP + 3 2-Oxoglutarate + 2 L-Alanine + 11 AMP + 2 CoA + (S)-Dihydroorotate + Fumarate + 19 H+ + molybdopterin cytosine dinucleotide + 2 NADH + 5 NADP+ + 19 Phosphate + 10 Diphosphate + 2 Oxidized thioredoxin in the cytosol. LMPD_141_mococdp_c, no gene assigned.
- 3 3-Phospho-D-glycerate + 2 Acetyl-CoA + 2 L-Aspartate + 27 ATP + CO2 + Formate + 3 L-Glutamate + 7 H2O + Molybdate + 2 NAD+ + 5 NADPH + 5 Ammonium + Orotate + 2 alpha-D-Ribose 5-phosphate + 2 Sulfate + 2 Reduced thioredoxin -> 2 Acetate + 16 ADP + 3 2-Oxoglutarate + 2 L-Alanine + 11 AMP + 2 CoA + (S)-Dihydroorotate + Fumarate + 21 H+ + molybdopterin cytosine dinucleotide + 2 NADH + 5 NADP+ + 21 Phosphate + 10 Diphosphate + 2 Oxidized thioredoxin in the cytosol. LMPD_142_mococdp_c, no gene assigned.
- 3 3-Phospho-D-glycerate + 2 Acetyl-CoA + 2 L-Aspartate + 28 ATP + CO2 + Formate + 3 L-Glutamate + 5 H2O + Molybdate + 2 NAD+ + 5 NADPH + 5 Ammonium + Orotate + 2 alpha-D-Ribose 5-phosphate + 2 Sulfate + 2 Reduced thioredoxin -> 2 Acetate + 20 ADP + 3 2-Oxoglutarate + 2 L-Alanine + 8 AMP + 2 CoA + (S)-Dihydroorotate + Fumarate + 19 H+ + molybdopterin cytosine dinucleotide + 2 NADH + 5 NADP+ + 19 Phosphate + 10 Diphosphate + 2 Oxidized thioredoxin in the cytosol. LMPD_143_mococdp_c, no gene assigned.